Path2Models BMID000000141576: Riboflavin metabolism
Organism: Listeria monocytogenes serovar 1/2a (strain ATCC BAA-679 / EGD-e)
12 reactions and 5 genes.
The model assigns no subsystems; reactions are grouped by the KEGG pathway of their KEGG reaction, so a group may be only a fragment of its pathway. Arrows are two-way because the pipeline did not curate directions.

1. ATP:FMN adenylyltransferase (MNXR55426_i), EC 2.7.7.2
   H(+) + ATP + flavin mononucleotide <-> diphosphate(3-) + FAD  (intracellular)
   Genes: ribC or MetaCyc_LMO0728_MONOMER
   KEGG R00161

2. GTP 7,8-8,9-dihydrolase (diphosphate-forming) (MNXR2835_i), EC 3.5.4.25
   3 H2O + GTP <-> 2 H(+) + diphosphate(3-) + formate + 2,5-diamino-4-hydroxy-6-(5-phosphonatoribosylamino)pyrimidine(3-)  (intracellular)
   KEGG R00425

3. 2,5-Diamino-6-hydroxy-4-(5-phosphoribosylamino)-pyrimidine 2-aminohydrolase (MNXR1583_i), EC 3.5.4.26
   H(+) + H2O + 2,5-diamino-4-hydroxy-6-(5-phosphonatoribosylamino)pyrimidine(3-) <-> NH4(+) + 5-amino-6-(5-phospho-D-ribosylamino)uracil  (intracellular)
   Genes: MetaCyc_LMO2719_MONOMER
   KEGG R03459

4. 5-amino-6-(5-phosphoribitylamino)uracil:NADP+ 1'-oxidoreductase (MNXR745_i), EC 1.1.1.193
   H(+) + 5-amino-6-(5-phospho-D-ribosylamino)uracil + NADPH <-> 5-amino-6-(5-phospho-D-ribitylamino)uracil + NADP(+)  (intracellular)
   KEGG R03458

5. R07280 (MNXR4352_i), EC 3.1.3.-
   5-amino-6-(D-ribitylamino)uracil + phosphate <-> 5-amino-6-(5-phospho-D-ribitylamino)uracil + H2O  (intracellular)
   KEGG R07280

6. FMNH2:NADP+ oxidoreductase (MNXR55424_i), EC 1.5.1.-, 1.5.1.29, 1.5.1.38, 1.5.1.39
   2 H(+) + flavin mononucleotide + NADPH <-> FMNH2 + NADP(+)  (intracellular)
   Genes: lmo2351 or MetaCyc_LMO2351_MONOMER
   KEGG R05706

7. FMNH2:NAD+ oxidoreductase (MNXR55427_i), EC 1.5.1.-, 1.5.1.29, 1.5.1.39, 1.5.1.41, 1.5.1.42
   2 H(+) + NADH(2-) + flavin mononucleotide <-> FMNH2 + NAD(+)  (intracellular)
   Genes: lmo2351
   KEGG R05705

8. D-ribulose 5-phosphate formate-lyase (L-3,4-dihydroxybutan-2-one 4-phosphate-forming) (MNXR55201_i), EC 4.1.99.12
   H(+) + 1-deoxy-L-glycero-tetrulose 4-phosphate + formate <-> D-ribulose 5-phosphate(2-)  (intracellular)
   KEGG R07281

9. ATP:riboflavin 5'-phosphotransferase (MNXR55877_i), EC 2.7.1.26
   H(+) + flavin mononucleotide + ADP <-> riboflavin + ATP  (intracellular)
   Genes: ribC or MetaCyc_LMO0728_MONOMER
   KEGG R00549

10. CTP:riboflavin 5'-phosphotransferase (MNXR57281_i), EC 2.7.1.161
   H(+) + CDP + flavin mononucleotide <-> riboflavin + CTP(3-)  (intracellular)
   Genes: ribC
   KEGG R08574

11. 6,7-Dimethyl-8-(1-D-ribityl)lumazine:6,7-dimethyl-8-(1-D-ribityl)lumazine 2,3-butanediyltransferase (MNXR4584_i), EC 2.5.1.9
   H(+) + riboflavin + 5-amino-6-(D-ribitylamino)uracil <-> H(+) + 2 6,7-dimethyl-8-(1-D-ribityl)lumazine  (intracellular)
   KEGG R00066

12. 5-amino-6-(D-ribitylamino)uracil butanedionetransferase (MNXR55878_i), EC 2.5.1.78, 2.5.1.9
   H(+) + 6,7-dimethyl-8-(1-D-ribityl)lumazine + 2 H2O + phosphate <-> H(+) + 1-deoxy-L-glycero-tetrulose 4-phosphate + 5-amino-6-(D-ribitylamino)uracil  (intracellular)
   KEGG R04457

Genes: ribC, MetaCyc_LMO0728_MONOMER, lmo2351, MetaCyc_LMO2351_MONOMER, MetaCyc_LMO2719_MONOMER